A KEGG organism pathway
Organism: Staphylococcus aureus subsp. aureus ST228/18583 (MRSA) (Prokaryotes > Bacteria > Bacilli > Staphylococcus)
Projected from a reference pathway through KEGG orthologs, so not all of it need apply to this organism.

Reaction sequence 1
1) Oxaloacetate + Acetyl-CoA => Citrate. Citrate + CoA <=> Acetyl-CoA + H2O + Oxaloacetate (R00351, EC 2.3.3.5). Catalysed by 2-methylcitrate synthase: citZ (SAI8T7_1012360).
2) Citrate => Isocitrate. Citrate <=> cis-Aconitate + H2O (R01325, EC 4.2.1.3). Catalysed by aconitate hydratase A / 2-methylisocitrate dehydratase: acnA (SAI8T7_1009700). Then: Isocitrate <=> cis-Aconitate + H2O (R01900, EC 4.2.1.3). Catalysed by aconitate hydratase A / 2-methylisocitrate dehydratase: acnA. Alternatively: Citrate <=> Isocitrate (R01324, EC 4.2.1.3). Catalysed by aconitate hydratase A / 2-methylisocitrate dehydratase: acnA.
3) Isocitrate => 2-Oxoglutarate. Isocitrate + NADP+ <=> Oxalosuccinate + NADPH + H+ (R01899, EC 1.1.1.42). Catalysed by isocitrate dehydrogenase: icd (SAI8T7_1012350). Then: Oxalosuccinate <=> 2-Oxoglutarate + CO2 (R00268, EC 1.1.1.42). Catalysed by isocitrate dehydrogenase: icd. Alternatively: Isocitrate + NADP+ <=> 2-Oxoglutarate + CO2 + NADPH + H+ (R00267, EC 1.1.1.42). Catalysed by isocitrate dehydrogenase: icd.

Reaction sequence 2
1) 3-Methyl-2-oxobutanoic acid + Acetyl-CoA => alpha-Isopropylmalate. alpha-Isopropylmalate + CoA <=> Acetyl-CoA + 3-Methyl-2-oxobutanoic acid + H2O (R01213, EC 2.3.3.13). Catalysed by 2-isopropylmalate synthase: SAI8T7_1006860, leuA (SAI8T7_1015100).
2) alpha-Isopropylmalate => (2R,3S)-3-Isopropylmalate. alpha-Isopropylmalate <=> 2-Isopropylmaleate + H2O (R03968, EC 4.2.1.33). Catalysed by 3-isopropylmalate/(R)-2-methylmalate dehydratase large subunit: leuC (SAI8T7_1015120); 3-isopropylmalate/(R)-2-methylmalate dehydratase small subunit: leuD (SAI8T7_1015130). Then: (2R,3S)-3-Isopropylmalate <=> 2-Isopropylmaleate + H2O (R04001, EC 4.2.1.33). Catalysed by 3-isopropylmalate/(R)-2-methylmalate dehydratase large subunit: leuC; 3-isopropylmalate/(R)-2-methylmalate dehydratase small subunit: leuD.
3) (2R,3S)-3-Isopropylmalate => 4-Methyl-2-oxopentanoate. (2R,3S)-3-Isopropylmalate + NAD+ <=> (2S)-2-Isopropyl-3-oxosuccinate + NADH + H+ (R04426, EC 1.1.1.85). Catalysed by 3-isopropylmalate dehydrogenase: leuB (SAI8T7_1015110). Then: 4-Methyl-2-oxopentanoate + CO2 <=> (2S)-2-Isopropyl-3-oxosuccinate (R01652). Non-enzymatic.

Reaction sequence 3
1) Pyruvate => (S)-2-Acetolactate. (S)-2-Acetolactate + CO2 <=> 2 Pyruvate (R00226, EC 2.2.1.6). Catalysed by acetolactate synthase I/II/III large subunit: ilvB (SAI8T7_1015080), alsS (SAI8T7_1016410).
2) (S)-2-Acetolactate <=> 3-Hydroxy-3-methyl-2-oxobutanoic acid (R05071, EC 1.1.1.86). Catalysed by ketol-acid reductoisomerase: ilvC (SAI8T7_1015090).
3) 3-Hydroxy-3-methyl-2-oxobutanoic acid => (R)-2,3-Dihydroxy-3-methylbutanoate. (R)-2,3-Dihydroxy-3-methylbutanoate + NADP+ <=> 3-Hydroxy-3-methyl-2-oxobutanoic acid + NADPH + H+ (R04440, EC 1.1.1.86). Catalysed by ketol-acid reductoisomerase: ilvC.
  Alternative to steps 2-3: (S)-2-Acetolactate => (R)-2,3-Dihydroxy-3-methylbutanoate. (R)-2,3-Dihydroxy-3-methylbutanoate + NADP+ <=> (S)-2-Acetolactate + NADPH + H+ (R04439, EC 1.1.1.86). Catalysed by ketol-acid reductoisomerase: ilvC.
4) (R)-2,3-Dihydroxy-3-methylbutanoate => 3-Methyl-2-oxobutanoic acid. (R)-2,3-Dihydroxy-3-methylbutanoate <=> 3-Methyl-2-oxobutanoic acid + H2O (R04441, EC 4.2.1.9). Catalysed by dihydroxy-acid dehydratase: ilvD (SAI8T7_1015070).
5) 3-Methyl-2-oxobutanoic acid <=> L-Valine. L-Valine + 2-Oxoglutarate <=> 3-Methyl-2-oxobutanoic acid + L-Glutamate (R01214, EC 2.6.1.42). Catalysed by branched-chain amino acid aminotransferase: ilvE (SAI8T7_1004240).
6) New starting compound: 2-Oxobutanoate => (S)-2-Aceto-2-hydroxybutanoate. Pyruvate + 2-Oxobutanoate <=> (S)-2-Aceto-2-hydroxybutanoate + CO2 (R08648, EC 2.2.1.6). Catalysed by acetolactate synthase I/II/III large subunit: ilvB, alsS.
7) (S)-2-Aceto-2-hydroxybutanoate <=> (R)-3-Hydroxy-3-methyl-2-oxopentanoate (R05069, EC 1.1.1.86). Catalysed by ketol-acid reductoisomerase: ilvC.
8) (R)-3-Hydroxy-3-methyl-2-oxopentanoate => (R)-2,3-Dihydroxy-3-methylpentanoate. (R)-2,3-Dihydroxy-3-methylpentanoate + NADP+ <=> (R)-3-Hydroxy-3-methyl-2-oxopentanoate + NADPH + H+ (R05068, EC 1.1.1.86). Catalysed by ketol-acid reductoisomerase: ilvC.
9) (R)-2,3-Dihydroxy-3-methylpentanoate => (S)-3-Methyl-2-oxopentanoic acid. (R)-2,3-Dihydroxy-3-methylpentanoate <=> (S)-3-Methyl-2-oxopentanoic acid + H2O (R05070, EC 4.2.1.9). Catalysed by dihydroxy-acid dehydratase: ilvD.
10) (S)-3-Methyl-2-oxopentanoic acid <=> L-Isoleucine. L-Isoleucine + 2-Oxoglutarate <=> (S)-3-Methyl-2-oxopentanoic acid + L-Glutamate (R02199, EC 2.6.1.42). Catalysed by branched-chain amino acid aminotransferase: ilvE.

Reaction sequence 4 (genes listed for only part of it)
1) L-Glutamate => N-Acetyl-L-glutamate. Acetyl-CoA + L-Glutamate <=> CoA + N-Acetyl-L-glutamate (R00259, EC 2.3.1.1). Catalysed by glutamate N-acetyltransferase / amino-acid N-acetyltransferase: argJ (SAI8T7_1001330).
2) N-Acetyl-L-glutamate => N-Acetyl-L-glutamate 5-phosphate. ATP + N-Acetyl-L-glutamate <=> ADP + N-Acetyl-L-glutamate 5-phosphate (R02649, EC 2.7.2.8). Catalysed by acetylglutamate kinase: argB (SAI8T7_1001320).
3) N-Acetyl-L-glutamate 5-phosphate => N-Acetyl-L-glutamate 5-semialdehyde. N-Acetyl-L-glutamate 5-semialdehyde + Orthophosphate + NADP+ <=> N-Acetyl-L-glutamate 5-phosphate + NADPH + H+ (R03443, EC 1.2.1.38). Catalysed by N-acetyl-gamma-glutamyl-phosphate reductase: argC (SAI8T7_1001340).
4) N-Acetyl-L-glutamate 5-semialdehyde => N-Acetylornithine. Reaction R02283. No gene is listed for this step.
5) N-Acetylornithine => L-Ornithine. N-Acetylornithine + L-Glutamate <=> L-Ornithine + N-Acetyl-L-glutamate (R02282, EC 2.3.1.35). Catalysed by glutamate N-acetyltransferase / amino-acid N-acetyltransferase: argJ.

Reaction sequence 5 (genes listed for only part of it)
1) Pyruvate => (R)-2-Methylmalate. Reaction R07399. No gene is listed for this step.
2) (R)-2-Methylmalate => 2-Methylmaleate. (R)-2-Methylmalate <=> 2-Methylmaleate + H2O (R03896, EC 4.2.1.35). Catalysed by 3-isopropylmalate/(R)-2-methylmalate dehydratase large subunit: leuC; 3-isopropylmalate/(R)-2-methylmalate dehydratase small subunit: leuD.
3) 2-Methylmaleate => D-erythro-3-Methylmalate. 2-Methylmaleate + H2O <=> D-erythro-3-Methylmalate (R03898, EC 4.2.1.35). Catalysed by 3-isopropylmalate/(R)-2-methylmalate dehydratase large subunit: leuC; 3-isopropylmalate/(R)-2-methylmalate dehydratase small subunit: leuD.
4) D-erythro-3-Methylmalate => 2-Oxobutanoate. 2-Oxobutanoate + CO2 + NADH + H+ <=> D-erythro-3-Methylmalate + NAD+ (R00994, EC 1.1.1.85). Catalysed by 3-isopropylmalate dehydrogenase: leuB.

Further reactions
  L-Aspartate => 4-Phospho-L-aspartate. ATP + L-Aspartate <=> ADP + 4-Phospho-L-aspartate (R00480, EC 2.7.2.4). Catalysed by aspartate kinase: SAI8T7_1009540, lysC (SAI8T7_1010070).
  4-Phospho-L-aspartate => L-Aspartate 4-semialdehyde. L-Aspartate 4-semialdehyde + Orthophosphate + NADP+ <=> 4-Phospho-L-aspartate + NADPH + H+ (R02291, EC 1.2.1.11). Catalysed by aspartate-semialdehyde dehydrogenase: asd (SAI8T7_1010080).
  2-Oxoglutarate => Succinyl-CoA. 2 Reduced ferredoxin + Succinyl-CoA + CO2 + 2 H+ <=> 2 Oxidized ferredoxin + 2-Oxoglutarate + CoA (R01197, EC 1.2.7.11, 1.2.7.3). Catalysed by 2-oxoglutarate/2-oxoacid ferredoxin oxidoreductase subunit alpha: SAI8T7_1009280; 2-oxoglutarate/2-oxoacid ferredoxin oxidoreductase subunit beta: SAI8T7_1009290.
  2-Oxoglutarate => Succinyl-CoA. 2-Oxoglutarate + CoA + NAD+ <=> Succinyl-CoA + CO2 + NADH + H+ (R08549, EC 1.2.1.105). Catalysed by 2-oxoglutarate dehydrogenase E1 component: odhA (SAI8T7_1010220); dihydrolipoyl dehydrogenase: pdhD (SAI8T7_1007800), SAI8T7_1011050; 2-oxoglutarate dehydrogenase E2 component (dihydrolipoamide succinyltransferase): odhB (SAI8T7_1010210).
  2-Oxoadipate => Glutaryl-CoA. 2-Oxoadipate + CoA + NAD+ <=> Glutaryl-CoA + CO2 + NADH + H+ (R01933, EC 1.2.1.-). Catalysed by dihydrolipoyl dehydrogenase: pdhD, SAI8T7_1011050; 2-oxoglutarate dehydrogenase E2 component (dihydrolipoamide succinyltransferase): odhB.
  Pyruvate => Acetyl-CoA. Pyruvate + CoA + NAD+ <=> Acetyl-CoA + CO2 + NADH + H+ (R00209, EC 1.2.1.104). Catalysed by pyruvate dehydrogenase E1 component subunit alpha: pdhA (SAI8T7_1007770); pyruvate dehydrogenase E1 component subunit beta: pdhB (SAI8T7_1007780); dihydrolipoyl dehydrogenase: pdhD, SAI8T7_1011050; pyruvate dehydrogenase E2 component (dihydrolipoyllysine-residue acetyltransferase): pdhC (SAI8T7_1007790).
  Pyruvate => Acetyl-CoA. 2 Reduced ferredoxin + Acetyl-CoA + CO2 + 2 H+ <=> 2 Oxidized ferredoxin + Pyruvate + CoA (R01196, EC 1.2.7.11). Catalysed by 2-oxoglutarate/2-oxoacid ferredoxin oxidoreductase subunit alpha: SAI8T7_1009280; 2-oxoglutarate/2-oxoacid ferredoxin oxidoreductase subunit beta: SAI8T7_1009290.
  (S)-2-Acetolactate => (R)-Acetoin. (S)-2-Acetolactate <=> (R)-Acetoin + CO2 (R02948, EC 4.1.1.5). Catalysed by acetolactate decarboxylase: SAI8T7_1016400, SAI8T7_1019400.
  3-Methyl-2-oxobutanoic acid => 2-Methylpropanoyl-CoA. 3-Methyl-2-oxobutanoic acid + CoA + NAD+ <=> 2-Methylpropanoyl-CoA + CO2 + NADH + H+ (R01210, EC 1.2.1.25). Catalysed by 2-oxoisovalerate dehydrogenase E1 component subunit alpha: bfmBAA (SAI8T7_1011040); 2-oxoisovalerate dehydrogenase E1 component subunit beta: bfmBAB (SAI8T7_1011030); dihydrolipoyl dehydrogenase: pdhD, SAI8T7_1011050; 2-oxoisovalerate dehydrogenase E2 component (dihydrolipoyl transacylase): bmfBB (SAI8T7_1011020).
  2-Oxobutanoate <=> (S)-2-Aminobutanoate. (S)-2-Aminobutanoate + 2-Oxoglutarate <=> 2-Oxobutanoate + L-Glutamate (R10991, EC 2.6.1.42). Catalysed by branched-chain amino acid aminotransferase: ilvE.
  (S)-3-Methyl-2-oxopentanoic acid => (S)-2-Methylbutanoyl-CoA. (S)-3-Methyl-2-oxopentanoic acid + CoA + NAD+ <=> (S)-2-Methylbutanoyl-CoA + CO2 + NADH + H+ (R03171, EC 1.2.1.25). Catalysed by 2-oxoisovalerate dehydrogenase E1 component subunit alpha: bfmBAA; 2-oxoisovalerate dehydrogenase E1 component subunit beta: bfmBAB; dihydrolipoyl dehydrogenase: pdhD, SAI8T7_1011050; 2-oxoisovalerate dehydrogenase E2 component (dihydrolipoyl transacylase): bmfBB.
  alpha-Isopropylmalate => (2R,3S)-3-Isopropylmalate. (2R,3S)-3-Isopropylmalate <=> alpha-Isopropylmalate (R10170, EC 4.2.1.33). Catalysed by 3-isopropylmalate/(R)-2-methylmalate dehydratase large subunit: leuC; 3-isopropylmalate/(R)-2-methylmalate dehydratase small subunit: leuD.
  (2R,3S)-3-Isopropylmalate => 4-Methyl-2-oxopentanoate. (2R,3S)-3-Isopropylmalate + NAD+ <=> 4-Methyl-2-oxopentanoate + CO2 + NADH + H+ (R10052, EC 1.1.1.85). Catalysed by 3-isopropylmalate dehydrogenase: leuB.
  4-Methyl-2-oxopentanoate <=> L-Leucine. L-Leucine + 2-Oxoglutarate <=> 4-Methyl-2-oxopentanoate + L-Glutamate (R01090, EC 2.6.1.42). Catalysed by branched-chain amino acid aminotransferase: ilvE.
  4-Methyl-2-oxopentanoate => 3-Methylbutanoyl-CoA. 4-Methyl-2-oxopentanoate + CoA + NAD+ <=> 3-Methylbutanoyl-CoA + CO2 + NADH + H+ (R01651, EC 1.2.1.25). Catalysed by 2-oxoisovalerate dehydrogenase E1 component subunit alpha: bfmBAA; 2-oxoisovalerate dehydrogenase E1 component subunit beta: bfmBAB; dihydrolipoyl dehydrogenase: pdhD, SAI8T7_1011050; 2-oxoisovalerate dehydrogenase E2 component (dihydrolipoyl transacylase): bmfBB.
  2-(2'-Methylthio)ethylmalic acid <=> 3-(2'-Methylthio)ethylmalic acid (R08620, EC 4.2.1.170). Catalysed by 3-isopropylmalate/(R)-2-methylmalate dehydratase large subunit: leuC.
  Links 2-Oxo-5-methylthiopentanoic acid and Homomethionine. 2-Oxo-5-methylthiopentanoic acid + L-Amino acid <=> Homomethionine + 2-Oxo acid (R08622, EC 2.6.1.-). Catalysed by branched-chain amino acid aminotransferase: ilvE.
  2-(3'-Methylthio)propylmalic acid <=> 3-(3'-Methylthio)propylmalic acid (R08624, EC 4.2.1.170). Catalysed by 3-isopropylmalate/(R)-2-methylmalate dehydratase large subunit: leuC.
  Links 2-Oxo-6-methylthiohexanoic acid and Dihomomethionine. 2-Oxo-6-methylthiohexanoic acid + L-Amino acid <=> Dihomomethionine + 2-Oxo acid (R08626, EC 2.6.1.-). Catalysed by branched-chain amino acid aminotransferase: ilvE.
  2-(4'-Methylthio)butylmalic acid <=> 3-(4'-Methylthio)butylmalic acid (R08628, EC 4.2.1.170). Catalysed by 3-isopropylmalate/(R)-2-methylmalate dehydratase large subunit: leuC.
  2-(5'-Methylthio)pentylmalic acid <=> 3-(5'-Methylthio)pentylmalic acid (R08634, EC 4.2.1.170). Catalysed by 3-isopropylmalate/(R)-2-methylmalate dehydratase large subunit: leuC.
  2-(6'-Methylthio)hexylmalic acid <=> 3-(6'-Methylthio)hexylmalic acid (R08641, EC 4.2.1.170). Catalysed by 3-isopropylmalate/(R)-2-methylmalate dehydratase large subunit: leuC.
  2-(7'-Methylthio)heptylmalic acid <=> 3-(7'-Methylthio)heptylmalic acid (R08645, EC 4.2.1.170). Catalysed by 3-isopropylmalate/(R)-2-methylmalate dehydratase large subunit: leuC.

This pathway is 2-Oxocarboxylic acid metabolism - Staphylococcus aureus subsp. aureus ST228/18583 (MRSA).
KEGG pathway sauy01210
Class: Pathway map

2-Oxocarboxylic acids, also called 2-oxo acids and alpha-keto acids, are the most elementary set of metabolites that includes pyruvate (2-oxopropanoate), 2-oxobutanoate, oxaloacetate (2-oxosuccinate) and 2-oxoglutarate. This diagram illustrates the architecture of chain extension and modification reaction modules for 2-oxocarboxylic acids. The chain extension module RM001 is a tricarboxylic pathway where acetyl-CoA derived carbon is used to extend the chain length by one. The chain modification modules RM002 (including RM032) and RM033, together with a reductive amination step (RC00006 or RC00036), generate basic and branched-chain amino acids, respectively. The modification module RM030 is used in the biosynthesis of glucosinolates, a class of plant secondary metabolites, for conversion to oxime followed by addition of thio-glucose moiety. Furthermore, the chain extension from 2-oxoadipate to 2-oxosuberate is followed by coenzyme B biosynthesis in methonogenic archaea.

Modules complete in this genome
  Citrate cycle, first carbon oxidation, oxaloacetate => 2-oxoglutarate (M00010)
  Citrate cycle, second carbon oxidation, 2-oxoglutarate => oxaloacetate (M00011)
  Leucine biosynthesis, 2-oxoisovalerate => 2-oxoisocaproate (M00432)
  Pyruvate oxidation, pyruvate => acetyl-CoA (M00307)

Related pathways
  Citrate cycle (TCA cycle); Arginine biosynthesis; Alanine, aspartate and glutamate metabolism; Glycine, serine and threonine metabolism; Cysteine and methionine metabolism; Valine, leucine and isoleucine biosynthesis; Lysine biosynthesis; Lysine degradation; Pyruvate metabolism; Propanoate metabolism; Methane metabolism
